Pathway: Atrazine degradation - Herbaspirillum sp. DW155
KEGG pathway hew00791
Organism: Herbaspirillum sp. DW155 (Prokaryotes > Bacteria > Betaproteobacteria > Herbaspirillum)
Genes are placed on KEGG's reference pathway by orthology. The organism may not use every step.
Class: Metabolism > Xenobiotics biodegradation and metabolism

[Reactions]
Urea => CO2. Urea + H2O <=> CO2 + 2 Ammonia (R00131, EC 3.5.1.5). Catalysed by urease subunit alpha: ureC (HBDW_48300); urease subunit beta: HBDW_48310; urease subunit gamma: HBDW_48320.
Urea => Urea-1-carboxylate. ATP + Urea + HCO3- <=> ADP + Orthophosphate + Urea-1-carboxylate (R00774, EC 6.3.4.6). Catalysed by urea/guanidine carboxylase: uca (HBDW_46130).
Urea-1-carboxylate => CO2. Urea-1-carboxylate + H2O <=> 2 CO2 + 2 Ammonia (R00005, EC 3.5.1.54). Catalysed by allophanate hydrolase: atzF (HBDW_13120), atzF (HBDW_46120).
Urea => HCO3-. Urea + 2 H2O <=> HCO3- + 2 Ammonia (R13420, EC 3.5.1.5). Catalysed by urease subunit alpha: ureC; urease subunit beta: HBDW_48310; urease subunit gamma: HBDW_48320.
Biuret => Urea-1-carboxylate. Biuret + H2O <=> Urea-1-carboxylate + Ammonia (R05563, EC 3.5.1.84). Catalysed by biuret amidohydrolase: HBDW_13030, HBDW_13050.
ATP + Guanidine + HCO3- <=> ADP + Orthophosphate + Carboxyguanidine (R13626, EC 6.3.4.26). Catalysed by urea/guanidine carboxylase: uca.
